One subsystem of Lactobacillus plantarum strain E2C5 (Tjmoutinho/Lactobacillus), a genome-scale metabolic model of Lactiplantibacillus plantarum: 4 reactions and 6 genes.
The model file names no subsystems; reactions are grouped by the subsystem or pathway that their identifiers have in BiGG, VMH, KEGG or MetaCyc, so a group may be only a fragment of its pathway.

- Sedoheptulose 1,7-bisphosphate <=> Glycerone-phosphate + D-Erythrose4-phosphate in the cytosol. Sedoheptulose 1,7-bisphosphate D-glyceraldehyde-3-phosphate-lyase (EC 4.1.2.-, 4.1.2.13), encoded by 1590_._194_._peg_._422.
- D-fructose-6-phosphate + Glyceraldehyde3-phosphate <=> D-Xylulose5-phosphate + D-Erythrose4-phosphate in the cytosol. D-Fructose 6-phosphate:D-glyceraldehyde-3-phosphate glycolaldehyde transferase (EC 2.2.1.1), encoded by 1590_._194_._peg_._1557 or 1590_._194_._peg_._3.
- H2O + Sedoheptulose 1,7-bisphosphate => Phosphate + Sedoheptulose7-phosphate in the cytosol. Sedoheptulose 1,7-bisphosphate 1-phosphohydrolase (EC 3.1.3.11, 3.1.3.37), encoded by 1590_._194_._peg_._2799.
- Phosphate + D-fructose-6-phosphate => H2O + Acetylphosphate + D-Erythrose4-phosphate in the cytosol. D-fructose-6-phosphate D-erythrose-4-phosphate-lyase (adding phosphate; acetyl-phosphate-forming) (EC 4.1.2.22), encoded by 1590_._194_._peg_._15 or 1590_._194_._peg_._2733.

Subsystem: Carbon fixation in photosynthetic organisms